Results_151012_ethanol_0.25_iMM904_NADcorrected_1127_FTHFLm (tlawrence3/Tasmanian-Devil): Sphingolipid metabolism
Organism: Saccharomyces cerevisiae S288C
12 reactions and 2 genes.
The model file names no subsystems; reactions are grouped by the subsystem or pathway that their identifiers have in BiGG, VMH, KEGG or MetaCyc, so a group may be only a fragment of its pathway.

1. Inositol phosphorylceramide  ceramide 1  24C  phospholipase C
   H2O + 0.01 Inositol phosphorylceramide ceramide 1 24C yeast specific => Ceramide 1 Sphinganinen C240 + H + 1D myo Inositol 1 phosphate  (cytosol)
   Genes: ISC1 [YER019W]

2. Inositol phosphorylceramide synthase  ceramide 1  24C   yeast specific
   Ceramide 1 Sphinganinen C240 + 0.01 phosphatidyl 1D myo inositol yeast specific => 0.01 1 2 Diacylglycerol yeast specific + 0.01 Inositol phosphorylceramide ceramide 1 24C yeast specific  (cytosol)
   Genes: AUR1 [YKL004W]

3. Inositol phosphorylceramide  ceramide 1  26C  phospholipase C
   H2O + 0.01 Inositol phosphorylceramide ceramide 1 26C yeast specific => Ceramide 1 Sphinganinen C260 + H + 1D myo Inositol 1 phosphate  (cytosol)
   Genes: ISC1 [YER019W]

4. Inositol phosphorylceramide synthase  ceramide 1  26C   yeast specific
   Ceramide 1 Sphinganinen C260 + 0.01 phosphatidyl 1D myo inositol yeast specific => 0.01 1 2 Diacylglycerol yeast specific + 0.01 Inositol phosphorylceramide ceramide 1 26C yeast specific  (cytosol)
   Genes: AUR1 [YKL004W]

5. Inositol phosphorylceramide  ceramide 2  24C  phospholipase C
   H2O + 0.01 Inositol phosphorylceramide ceramide 2 24C yeast specific => Ceramide 2 Phytosphingosinen C240 + H + 1D myo Inositol 1 phosphate  (cytosol)
   Genes: ISC1 [YER019W]

6. Inositol phosphorylceramide synthase  ceramide 2  24C   yeast specific
   Ceramide 2 Phytosphingosinen C240 + 0.01 phosphatidyl 1D myo inositol yeast specific => 0.01 1 2 Diacylglycerol yeast specific + 0.01 Inositol phosphorylceramide ceramide 2 24C yeast specific  (cytosol)
   Genes: AUR1 [YKL004W]

7. Inositol phosphorylceramide  ceramide 2  26C  phospholipase C
   H2O + 0.01 Inositol phosphorylceramide ceramide 2 26C yeast specific => Ceramide 2 Phytosphingosinen C260 + H + 1D myo Inositol 1 phosphate  (cytosol)
   Genes: ISC1 [YER019W]

8. Inositol phosphoryceramide synthase  ceramide 2  26C   yeast specific
   Ceramide 2 Phytosphingosinen C260 + 0.01 phosphatidyl 1D myo inositol yeast specific => 0.01 1 2 Diacylglycerol yeast specific + 0.01 Inositol phosphorylceramide ceramide 2 26C yeast specific  (cytosol)
   Genes: AUR1 [YKL004W]

9. Inositol phosphorylceramide  ceramide 3  24C  phospholipase C
   H2O + 0.01 Inositol phosphorylceramide ceramide 3 24C yeast specific => Ceramide 3 Phytosphingosinen C240OH + H + 1D myo Inositol 1 phosphate  (cytosol)
   Genes: ISC1 [YER019W]

10. Inositol phosphorylceramide synthase  ceramide 3  24C   yeast specific
   Ceramide 3 Phytosphingosinen C240OH + 0.01 phosphatidyl 1D myo inositol yeast specific => 0.01 1 2 Diacylglycerol yeast specific + 0.01 Inositol phosphorylceramide ceramide 3 24C yeast specific  (cytosol)
   Genes: AUR1 [YKL004W]

11. Inositol phosphorylceramide  ceramide 3  26C  phospholipase C
   H2O + 0.01 Inositol phosphorylceramide ceramide 3 26C yeast specific => Ceramide 3 Phytosphingosinen C260OH + H + 1D myo Inositol 1 phosphate  (cytosol)
   Genes: ISC1 [YER019W]

12. Inositol phosphorylceramide synthase  ceramide 3  26C   yeast specific
   Ceramide 3 Phytosphingosinen C260OH + 0.01 phosphatidyl 1D myo inositol yeast specific => 0.01 1 2 Diacylglycerol yeast specific + 0.01 Inositol phosphorylceramide ceramide 3 26C yeast specific  (cytosol)
   Genes: AUR1 [YKL004W]